Reactions with no subsystem in Clostridioides difficile CD196 (part 3 of 3)
Subsystem of Clostridium_difficile_CD196_SEED_model (yw595/SEED), a genome-scale metabolic model of Clostridioides difficile CD196. It holds 434 reactions and 246 genes.

291. isopentadecanoyl-lipoteichoic acid synthesis (n=24), unlinked, D-alanine substituted
   24 ATP + 24 D-Alanine + Isopentadecanoyllipoteichoic acid (n=24), linked, unsubstituted → 24 PPi + 24 AMP + Isopentadecanoyllipoteichoic acid (n=24), linked, D-alanine substituted  (cytosol)
   Genes: peg.2823

292. D-Mannitol-1-phosphate:NAD+ 5-oxidoreductase, EC 1.1.1.17
   NAD + D-mannitol-1-phosphate ⇌ NADH + H+ + D-fructose-6-phosphate  (cytosol)
   Genes: peg.2281

293. D-Mannose-6-phosphate ketol-isomerase, EC 5.3.1.8
   D-mannose-6-phosphate ⇌ D-fructose-6-phosphate  (cytosol)
   Genes: peg.2454

294. D-Glucose-6-phosphate ketol-isomerase, EC 5.3.1.9
   D-glucose-6-phosphate ⇌ D-fructose-6-phosphate  (cytosol)
   Genes: peg.3254

295. ATP:D-fructose 6-phosphotransferase, EC 2.7.1.1
   ATP + D-Fructose ⇌ ADP + D-fructose-6-phosphate  (cytosol)
   Genes: peg.1813

296. Biotin synthase, EC 2.8.1.6
   S-Adenosyl-L-methionine + S + Dethiobiotin → L-Methionine + H+ + BIOT + 5'-Deoxyadenosine  (cytosol)
   Genes: peg.318

297. NCAIR synthetase and NCAIR mutase
   ATP + H2CO3 + AIR → ADP + Phosphate + H+ + 5'-Phosphoribosyl-4-carboxy-5-aminoimidazole  (cytosol)
   Genes: peg.230

298. 8-methyl-nonanoyl-ACP:malonyl-[acyl-carrier-protein] C-acyltransferase (decarboxylating), EC 2.3.1.0
   H+ + Malonyl-acyl-carrierprotein- + 8-methyl-nonanoyl-ACP → CO2 + ACP + 10-methyl-3-oxo-undecanoyl-ACP  (cytosol)
   Genes: peg.1079 and peg.1085

299. 10-methyl-3-oxo-undecanoyl-ACP:NADP+ oxidoreductase, EC 1.1.1.0
   NADPH + H+ + 10-methyl-3-oxo-undecanoyl-ACP ⇌ NADP + 10-methyl-3-hydroxy-undecanoyl-ACP  (cytosol)
   Genes: (peg.2537) or (peg.1083)

300. 10-methyl-3-hydroxy-undecanoyl-ACP hydro-lyase, EC 4.2.1.0
   10-methyl-3-hydroxy-undecanoyl-ACP ⇌ H2O + 10-methyl-trans-undec-2-enoyl-ACP  (cytosol)
   Genes: peg.142

301. isoheptadecanoyl-lipoteichoic acid synthesis (n=24), unlinked, D-alanine substituted
   24 ATP + 24 D-Alanine + Isoheptadecanoyllipoteichoic acid (n=24), linked, unsubstituted → 24 PPi + 24 AMP + Isoheptadecanoyllipoteichoic acid (n=24), linked, D-alanine substituted  (cytosol)
   Genes: peg.2823

302. beta-glucosidase (methyl-alpha-D-glucoside), EC 3.2.1.21
   H2O + alpha-Methyl-D-glucoside ⇌ D-Glucose + Methanol  (cytosol)
   Genes: (peg.385) or (peg.3055) or (peg.803) or (peg.3016)

303. xylose isomerase, EC 5.3.1.5
   D-Glucose ⇌ D-Fructose  (cytosol)
   Genes: peg.2977

304. beta-glucosidase, EC 3.2.1.21
   H2O + beta-Methylglucoside ⇌ D-Glucose + Methanol  (cytosol)
   Genes: (peg.385) or (peg.3055) or (peg.803) or (peg.3016)

305. 6-Phospho-beta-D-glucosyl-(1,4)-D-gluxose glucohydrolase, EC 3.2.1.86
   H2O + cellobiose 6-phoshate ⇌ D-Glucose + D-glucose-6-phosphate  (cytosol)
   Genes: (peg.2999) or (peg.385) or (peg.3061) or (peg.2856) or (peg.803) or (peg.3016) or (peg.3037) or (peg.3055)

306. Cyanoglycoside glucohydrolase, EC 3.2.1.21
   H2O + Cyanoglycoside ⇌ D-Glucose + Cyanohydrin  (cytosol)
   Genes: AUTOCOMPLETION

307. UDPglucose:(S)-4-hydroxymandelonitrile beta-D-glucosyltransferase, EC 2.4.1.85
   UDP-glucose + Cyanohydrin ⇌ UDP + Cyanoglycoside  (cytosol)
   Genes: AUTOCOMPLETION

308. Salicin 6-phosphate glucohydrolase, EC 3.2.1.86
   H2O + Salicin-6P ⇌ D-glucose-6-phosphate + Saligenin  (cytosol)
   Genes: (peg.2999) or (peg.385) or (peg.3061) or (peg.2856) or (peg.803) or (peg.3016) or (peg.3037) or (peg.3055)

309. Arbutin 6-phosphate glucohydrolase, EC 3.2.1.86
   H2O + Arbutin-6P ⇌ D-glucose-6-phosphate + Quinol  (cytosol)
   Genes: (peg.2999) or (peg.385) or (peg.3061) or (peg.2856) or (peg.803) or (peg.3016) or (peg.3037) or (peg.3055)

310. GDPglucose:D-glucose-6-phosphate 1-alpha-D-glucosyltransferase, EC 2.4.1.36
   D-glucose-6-phosphate + GDP-glucose ⇌ GDP + Trehalose 6-phosphate  (cytosol)
   Genes: AUTOCOMPLETION

311. salicyl alcohol dehydrogenase
   NAD + Saligenin ⇌ NADH + H+ + Salicylaldehyde  (cytosol)
   Genes: AUTOCOMPLETION

312. aminopeptidase
   H2O + gly-pro-L → Glycine + H+ + L-Proline  (cytosol)
   Genes: (peg.1212) or (peg.686) or (peg.1594) or (peg.103) or (peg.2448) or (peg.2297) or (peg.2570)

313. 7-methyl-octanoyl-ACP:malonyl-[acyl-carrier-protein] C-acyltransferase (decarboxylating), EC 2.3.1.0
   H+ + Malonyl-acyl-carrierprotein- + 7-methyl-octanoyl-ACP → CO2 + ACP + 9-methyl-3-oxo-decanoyl-ACP  (cytosol)
   Genes: peg.1079 and peg.1085

314. 9-methyl-3-oxo-decanoyl-ACP:NADP+ oxidoreductase, EC 1.1.1.0
   NADPH + H+ + 9-methyl-3-oxo-decanoyl-ACP ⇌ NADP + 9-methyl-3-hydroxy-decanoyl-ACP  (cytosol)
   Genes: (peg.2537) or (peg.1083)

315. 9-methyl-3-hydroxy-decanoyl-ACP hydro-lyase, EC 4.2.1.0
   9-methyl-3-hydroxy-decanoyl-ACP ⇌ H2O + 9-methyl-trans-dec-2-enoyl-ACP  (cytosol)
   Genes: peg.142

316. 3-Oxooctodecanoyl-ACP:malonyl-[acyl-carrier-protein] C-acyltransferase (decarboxylating), EC 2.3.1.0
   H+ + hexadecanoyl-acp + Malonyl-acyl-carrierprotein- → CO2 + ACP + 3-Oxooctodecanoyl-ACP  (cytosol)
   Genes: peg.1079 and peg.1085

317. 3-Hydroxyoctodecanoyl-ACP:NADP+ oxidoreductase, EC 1.1.1.0
   NADPH + H+ + 3-Oxooctodecanoyl-ACP ⇌ NADP + 3-Hydroxyoctodecanoyl-ACP  (cytosol)
   Genes: (peg.2537) or (peg.1083)

318. trans-Octodec-2-enoyl-ACP hydro-lyase, EC 4.2.1.0
   3-Hydroxyoctodecanoyl-ACP ⇌ H2O + trans-Octodec-2-enoyl-ACP  (cytosol)
   Genes: peg.142

319. trans-Octodec-2-enoyl-ACP:NAD+ oxidoreductase (A-specific), EC 1.3.1.0
   NADH + H+ + trans-Octodec-2-enoyl-ACP → NAD + Octodecanoyl-ACP  (cytosol)
   Genes: AUTOCOMPLETION

320. palmitoyl-lipoteichoic acid synthesis (n=24), unlinked, D-alanine substituted
   24 ATP + 24 D-Alanine + Palmitoyllipoteichoic acid (n=24), linked, unsubstituted → 24 PPi + 24 AMP + Palmitoyllipoteichoic acid (n=24), linked, D-alanine substituted  (cytosol)
   Genes: peg.2823

321. 4-methyl-pentanoyl-ACP:malonyl-[acyl-carrier-protein] C-acyltransferase (decarboxylating), EC 2.3.1.0
   H+ + Malonyl-acyl-carrierprotein- + 4-methyl-pentanoyl-ACP → CO2 + ACP + 6-methyl-3-oxo-heptanoyl-ACP  (cytosol)
   Genes: peg.1079 and peg.1085

322. 6-methyl-3-oxo-heptanoyl-ACP:NADP+ oxidoreductase, EC 1.1.1.0
   NADPH + H+ + 6-methyl-3-oxo-heptanoyl-ACP ⇌ NADP + 6-methyl-3-hydroxy-heptanoyl-ACP  (cytosol)
   Genes: (peg.2537) or (peg.1083)

323. 6-methyl-3-hydroxy-heptanoyl-ACP hydro-lyase, EC 4.2.1.0
   6-methyl-3-hydroxy-heptanoyl-ACP ⇌ H2O + 6-methyl-trans-hept-2-enoyl-ACP  (cytosol)
   Genes: peg.142

324. Cystathionine L-homocysteine-lyase (deaminating), EC 4.4.1.8
   H2O + Cystathionine → NH3 + Pyruvate + Homocysteine  (cytosol)
   Genes: peg.2943

325. S-(5-deoxy-D-ribos-5-yl)-L-homocysteine homocysteine-lyase, EC 4.4.1.21
   H2O + S-Ribosylhomocysteine ⇌ D-Ribose + Homocysteine  (cytosol)
   Genes: AUTOCOMPLETION

326. isohexadecanoyl-lipoteichoic acid synthesis (n=24), unlinked, D-alanine substituted
   24 ATP + 24 D-Alanine + Isohexadecanoyllipoteichoic acid (n=24), linked, unsubstituted → 24 PPi + 24 AMP + Isohexadecanoyllipoteichoic acid (n=24), linked, D-alanine substituted  (cytosol)
   Genes: peg.2823

327. 2-Acetolactate methylmutase, EC 5.4.99.3
   ALCTT ⇌ 2-Oxo-3-hydroxyisovalerate  (cytosol)
   Genes: peg.1490

328. FACOAL140(ISO), EC 6.2.1.3
   ATP + CoA + H+ + fa1 → PPi + AMP + fa1coa  (cytosol)
   Genes: peg.2882

329. myristoyl-lipoteichoic acid synthesis (n=24), unlinked, D-alanine substituted
   24 ATP + 24 D-Alanine + Myristoyllipoteichoic acid (n=24), linked, unsubstituted → 24 PPi + 24 AMP + 2 H+ + Myristoyllipoteichoic acid (n=24), linked, D-alanine substituted  (cytosol)
   Genes: peg.2823

330. PPTT, EC 2.5.1.33
   Isopentenyldiphosphate + pendp → PPi + all-trans-Hexaprenyl diphosphate  (cytosol)
   Genes: (peg.3241) or (peg.1106)

331. trans-hexaprenyltranstransferase, EC 2.5.1.30
   Isopentenyldiphosphate + all-trans-Hexaprenyl diphosphate → PPi + all-trans-Heptaprenyl diphosphate  (cytosol)
   Genes: (peg.3241) or (peg.1106)

332. rxn12008, EC 2.5.1.-
   Isopentenyldiphosphate + all-trans-Heptaprenyl diphosphate → PPi + Farnesylfarnesylgeraniol  (cytosol)
   Genes: peg.1106

333. NAD kinase (dTTP), EC 2.7.1.23
   NAD + TTP ⇌ NADP + dTDP  (cytosol)
   Genes: peg.966

334. 13-methyl-tetra-decanoyl-ACP:malonyl-[acyl-carrier-protein] C-acyltransferase (decarboxylating), EC 2.3.1.0
   H+ + Malonyl-acyl-carrierprotein- + 13-methyl-tetra-decanoyl-ACP → CO2 + ACP + 15-methyl-3-oxo-hexa-decanoyl-ACP  (cytosol)
   Genes: peg.1079 and peg.1085

335. 15-methyl-3-oxo-hexa-decanoyl-ACP:NADP+ oxidoreductase, EC 1.1.1.0
   NADPH + H+ + 15-methyl-3-oxo-hexa-decanoyl-ACP ⇌ NADP + 15-methyl-3-hydroxy-hexa-decanoyl-ACP  (cytosol)
   Genes: (peg.2537) or (peg.1083)

336. 15-methyl-3-hydroxy-hexa-decanoyl-ACP hydro-lyase, EC 4.2.1.0
   15-methyl-3-hydroxy-hexa-decanoyl-ACP ⇌ H2O + 15-methyl-trans-hexa-dec-2-enoyl-ACP  (cytosol)
   Genes: peg.142

337. MECDPDH
   NADH + H+ + 2-C-methyl-D-erythritol2-4-cyclodiphosphate → H2O + NAD + 1-Hydroxy-2-methyl-2-butenyl 4-diphosphate  (cytosol)
   Genes: peg.2092

338. anteisoheptadecanoyl-lipoteichoic acid synthesis (n=24), unlinked, D-alanine substituted
   24 ATP + 24 D-Alanine + Anteisoheptadecanoyllipoteichoic acid (n=24), linked, unsubstituted → 24 PPi + 24 AMP + Anteisoheptadecanoyllipoteichoic acid (n=24), linked, D-alanine substituted  (cytosol)
   Genes: peg.2823

339. 10-methyl-dodecanoyl-ACP:malonyl-[acyl-carrier-protein] C-acyltransferase (decarboxylating), EC 2.3.1.0
   H+ + Malonyl-acyl-carrierprotein- + 10-methyl-dodecanoyl-ACP → CO2 + ACP + 12-methyl-3-oxo-tetra-decanoyl-ACP  (cytosol)
   Genes: peg.1079 and peg.1085

340. 12-methyl-3-oxo-tetra-decanoyl-ACP:NADP+ oxidoreductase, EC 1.1.1.0
   NADPH + H+ + 12-methyl-3-oxo-tetra-decanoyl-ACP ⇌ NADP + 12-methyl-3-hydroxy-tetra-decanoyl-ACP  (cytosol)
   Genes: (peg.2537) or (peg.1083)

341. 12-methyl-3-hydroxy-tetra-decanoyl-ACP hydro-lyase, EC 4.2.1.0
   12-methyl-3-hydroxy-tetra-decanoyl-ACP ⇌ H2O + 12-methyl-trans-tetra-dec-2-enoyl-ACP  (cytosol)
   Genes: peg.142

342. FACOAL160(ISO), EC 6.2.1.3
   ATP + CoA + H+ + fa6 → PPi + AMP + fa6coa  (cytosol)
   Genes: peg.2882

343. D-alanine-poly(phosphoribitol) ligase, EC 6.1.1.13
   45 ATP + 45 D-Alanine + Prenol-45n teichoic acid → 45 PPi + 45 AMP + Prenol-45n teichoic acid-alanine substituted  (cytosol)
   Genes: peg.2819 and peg.2820 and peg.2821 and peg.2823

344. FACOAL150(anteiso), EC 6.2.1.3
   ATP + CoA + H+ + fa4 → PPi + AMP + fa4coa  (cytosol)
   Genes: peg.2882

345. isotetradecanoyl-lipoteichoic acid synthesis (n=24), unlinked, D-alanine substituted
   24 ATP + 24 D-Alanine + Isotetradecanoyllipoteichoic acid (n=24), linked, unsubstituted → 24 PPi + 24 AMP + Isotetradecanoyllipoteichoic acid (n=24), linked, D-alanine substituted  (cytosol)
   Genes: peg.2823

346. 12-methyl-tetra-decanoyl-ACP:malonyl-[acyl-carrier-protein] C-acyltransferase (decarboxylating), EC 2.3.1.0
   H+ + Malonyl-acyl-carrierprotein- + 12-methyl-tetra-decanoyl-ACP → CO2 + ACP + 14-methyl-3-oxo-hexa-decanoyl-ACP  (cytosol)
   Genes: peg.1079 and peg.1085

347. 14-methyl-3-oxo-hexa-decanoyl-ACP:NADP+ oxidoreductase, EC 1.1.1.0
   NADPH + H+ + 14-methyl-3-oxo-hexa-decanoyl-ACP ⇌ NADP + 14-methyl-3-hydroxy-hexa-decanoyl-ACP  (cytosol)
   Genes: (peg.2537) or (peg.1083)

348. 14-methyl-3-hydroxy-hexa-decanoyl-ACP hydro-lyase, EC 4.2.1.0
   14-methyl-3-hydroxy-hexa-decanoyl-ACP ⇌ H2O + 14-methyl-trans-hexa-dec-2-enoyl-ACP  (cytosol)
   Genes: peg.142

349. FACOAL150(ISO), EC 6.2.1.3
   ATP + CoA + H+ + fa3 → PPi + AMP + fa3coa  (cytosol)
   Genes: peg.2882

350. 4-amino-5-hydroxymethyl-2-methylpyrimidine synthetase
   H2O + AIR ⇌ 0.5 O2 + Phosphate + 2 H+ + Glycolaldehyde + Toxopyrimidine  (cytosol)
   Genes: (peg.60) or (peg.1703)

351. 9-methyl-decanoyl-ACP:malonyl-[acyl-carrier-protein] C-acyltransferase (decarboxylating), EC 2.3.1.0
   H+ + Malonyl-acyl-carrierprotein- + 9-methyl-decanoyl-ACP → CO2 + ACP + 11-methyl-3-oxo-dodecanoyl-ACP  (cytosol)
   Genes: peg.1079 and peg.1085

352. 11-methyl-3-oxo-dodecanoyl-ACP:NADP+ oxidoreductase, EC 1.1.1.0
   NADPH + H+ + 11-methyl-3-oxo-dodecanoyl-ACP ⇌ NADP + 11-methyl-3-hydroxy-dodecanoyl-ACP  (cytosol)
   Genes: (peg.2537) or (peg.1083)

353. 11-methyl-3-hydroxy-dodecanoyl-ACP hydro-lyase, EC 4.2.1.0
   11-methyl-3-hydroxy-dodecanoyl-ACP ⇌ H2O + 11-methyl-trans-dodec-2-enoyl-ACP  (cytosol)
   Genes: peg.142

354. Dihydrolipoamide:NAD+ oxidoreductase, EC 1.8.1.4
   NAD + Dihydrolipoamide ⇌ NADH + H+ + Lipoamide  (cytosol)
   Genes: (peg.40) or (peg.2923) or (peg.703)

355. Protein biosynthesis
   ⇌ Protein biosynthesis  (cytosol)
   Genes: (peg.100 and peg.106 and peg.1060 and peg.1062 and peg.107 and peg.1076 and peg.108 and peg.109 and peg.111 and peg.116 and peg.1165 and peg.1169 and peg.117 and peg.1194 and peg.1228 and peg.14 and peg.1446 and peg.2104 and peg.2204 and peg.2392 and peg.2393 and peg.2408 and peg.2436 and peg.2482 and peg.2521 and peg.2544 and peg.2567 and peg.2576 and peg.2702 and peg.2703 and peg.2807 and peg.3222 and peg.3442 and peg.3496 and peg.3510 and peg.3518 and peg.3645 and peg.3649 and peg.3651 and peg.3669 and peg.50 and peg.51 and peg.52 and peg.530 and peg.54 and peg.66 and peg.664 and peg.665 and peg.677 and peg.678 and peg.689 and peg.70 and peg.71 and peg.72 and peg.76 and peg.77 and peg.80 and peg.81 and peg.82 and peg.83 and peg.84 and peg.85 and peg.86 and peg.87 and peg.88 and peg.89 and peg.90 and peg.91 and peg.92 and peg.93 and peg.94 and peg.95 and peg.96 and peg.97 and peg.98 and peg.99) or (peg.100 and peg.106 and peg.1060 and peg.1062 and peg.107 and peg.1076 and peg.108 and peg.109 and peg.111 and peg.116 and peg.1165 and peg.1169 and peg.117 and peg.1194 and peg.1228 and peg.14 and peg.1446 and peg.2104 and peg.2204 and peg.2392 and peg.2393 and peg.2408 and peg.2436 and peg.2482 and peg.2521 and peg.2544 and peg.2567 and peg.2576 and peg.2702 and peg.2703 and peg.3222 and peg.3442 and peg.3496 and peg.3510 and peg.3518 and peg.3645 and peg.3649 and peg.3651 and peg.3669 and peg.51 and peg.52 and peg.530 and peg.54 and peg.66 and peg.664 and peg.665 and peg.677 and peg.678 and peg.689 and peg.70 and peg.71 and peg.72 and peg.76 and peg.77 and peg.80 and peg.81 and peg.82 and peg.83 and peg.84 and peg.85 and peg.86 and peg.87 and peg.88 and peg.89 and peg.90 and peg.91 and peg.92 and peg.93 and peg.94 and peg.95 and peg.96 and peg.97 and peg.98 and peg.99)

356. 4-methyl-hexanoyl-ACP:malonyl-[acyl-carrier-protein] C-acyltransferase (decarboxylating), EC 2.3.1.0
   H+ + Malonyl-acyl-carrierprotein- + 4-methyl-hexanoyl-ACP → CO2 + ACP + 6-methyl-3-oxo-octanoyl-ACP  (cytosol)
   Genes: peg.1079 and peg.1085

357. 6-methyl-3-oxo-octanoyl-ACP:NADP+ oxidoreductase, EC 1.1.1.0
   NADPH + H+ + 6-methyl-3-oxo-octanoyl-ACP ⇌ NADP + 6-methyl-3-hydroxy-octanoyl-ACP  (cytosol)
   Genes: (peg.2537) or (peg.1083)

358. 6-methyl-3-hydroxy-octanoyl-ACP hydro-lyase, EC 4.2.1.0
   6-methyl-3-hydroxy-octanoyl-ACP ⇌ H2O + 6-methyl-trans-oct-2-enoyl-ACP  (cytosol)
   Genes: peg.142

359. 5-methyl-hexanoyl-ACP:malonyl-[acyl-carrier-protein] C-acyltransferase (decarboxylating), EC 2.3.1.0
   H+ + Malonyl-acyl-carrierprotein- + 5-methyl-hexanoyl-ACP → CO2 + ACP + 7-methyl-3-oxo-octanoyl-ACP  (cytosol)
   Genes: peg.1079 and peg.1085

360. 7-methyl-3-oxo-octanoyl-ACP:NADP+ oxidoreductase, EC 1.1.1.0
   NADPH + H+ + 7-methyl-3-oxo-octanoyl-ACP ⇌ NADP + 7-methyl-3-hydroxy-octanoyl-ACP  (cytosol)
   Genes: (peg.2537) or (peg.1083)

361. 7-methyl-3-hydroxy-octanoyl-ACP hydro-lyase, EC 4.2.1.0
   7-methyl-3-hydroxy-octanoyl-ACP ⇌ H2O + 7-methyl-trans-oct-2-enoyl-ACP  (cytosol)
   Genes: peg.142

362. 12-methyl-tridecanoyl-ACP:malonyl-[acyl-carrier-protein] C-acyltransferase (decarboxylating), EC 2.3.1.0
   H+ + Malonyl-acyl-carrierprotein- + 12-methyl-tridecanoyl-ACP → CO2 + ACP + 14-methyl-3-oxo-pentadecanoyl-ACP  (cytosol)
   Genes: peg.1079 and peg.1085

363. 14-methyl-3-oxo-pentadecanoyl-ACP:NADP+ oxidoreductase, EC 1.1.1.0
   NADPH + H+ + 14-methyl-3-oxo-pentadecanoyl-ACP ⇌ NADP + 14-methyl-3-hydroxy-pentadecanoyl-ACP  (cytosol)
   Genes: (peg.2537) or (peg.1083)

364. 14-methyl-3-hydroxy-pentadecanoyl-ACP hydro-lyase, EC 4.2.1.0
   14-methyl-3-hydroxy-pentadecanoyl-ACP ⇌ H2O + 14-methyl-trans-pentadec-2-enoyl-ACP  (cytosol)
   Genes: peg.142

365. anteisopentadecanoyl-lipoteichoic acid synthesis (n=24), unlinked, D-alanine substituted
   24 ATP + H+ + 24 D-Alanine + Anteisopentadecanoyllipoteichoic acid (n=24), linked, unsubstituted → 24 PPi + 24 AMP + Anteisopentadecanoyllipoteichoic acid (n=24), linked, D-alanine substituted  (cytosol)
   Genes: peg.2823

366. 6-methyl-octanoyl-ACP:malonyl-[acyl-carrier-protein] C-acyltransferase (decarboxylating), EC 2.3.1.0
   H+ + Malonyl-acyl-carrierprotein- + 6-methyl-octanoyl-ACP → CO2 + ACP + 8-methyl-3-oxo-decanoyl-ACP  (cytosol)
   Genes: peg.1079 and peg.1085

367. 8-methyl-3-oxo-decanoyl-ACP:NADP+ oxidoreductase, EC 1.1.1.0
   NADPH + H+ + 8-methyl-3-oxo-decanoyl-ACP ⇌ NADP + 8-methyl-3-hydroxy-decanoyl-ACP  (cytosol)
   Genes: (peg.2537) or (peg.1083)

368. 8-methyl-3-hydroxy-decanoyl-ACP hydro-lyase, EC 4.2.1.0
   8-methyl-3-hydroxy-decanoyl-ACP ⇌ H2O + 8-methyl-trans-dec-2-enoyl-ACP  (cytosol)
   Genes: peg.142

369. DNA replication
   ⇌ DNA replication  (cytosol)
   Genes: (peg.1 and peg.1186 and peg.1207 and peg.1208 and peg.1376 and peg.16 and peg.2 and peg.2034 and peg.2351 and peg.2437 and peg.2546 and peg.3279 and peg.3453 and peg.3505 and peg.354 and peg.3644 and peg.3650 and peg.5 and peg.6) or (peg.1 and peg.1161 and peg.1186 and peg.1207 and peg.1208 and peg.1376 and peg.16 and peg.2 and peg.2351 and peg.2437 and peg.2546 and peg.3279 and peg.3453 and peg.3505 and peg.354 and peg.3644 and peg.3650 and peg.5 and peg.6) or (peg.1 and peg.1186 and peg.1207 and peg.1208 and peg.1376 and peg.16 and peg.2 and peg.2034 and peg.2437 and peg.2546 and peg.3279 and peg.3330 and peg.3453 and peg.3505 and peg.354 and peg.3644 and peg.3650 and peg.5 and peg.6) or (peg.1 and peg.1161 and peg.1186 and peg.1207 and peg.1208 and peg.1376 and peg.16 and peg.2 and peg.2437 and peg.2546 and peg.3279 and peg.3330 and peg.3453 and peg.3505 and peg.354 and peg.3644 and peg.3650 and peg.5 and peg.6) or (peg.1 and peg.1186 and peg.1207 and peg.1208 and peg.1218 and peg.1376 and peg.16 and peg.2 and peg.2034 and peg.2437 and peg.2546 and peg.3279 and peg.3453 and peg.3505 and peg.354 and peg.3644 and peg.3650 and peg.5 and peg.6) or (peg.1 and peg.1161 and peg.1186 and peg.1207 and peg.1208 and peg.1218 and peg.1376 and peg.16 and peg.2 and peg.2437 and peg.2546 and peg.3279 and peg.3453 and peg.3505 and peg.354 and peg.3644 and peg.3650 and peg.5 and peg.6) or (peg.1 and peg.1186 and peg.1207 and peg.1208 and peg.1376 and peg.16 and peg.2 and peg.2034 and peg.2351 and peg.2437 and peg.2546 and peg.3101 and peg.3279 and peg.3453 and peg.3505 and peg.354 and peg.3650 and peg.5 and peg.6) or (peg.1 and peg.1161 and peg.1186 and peg.1207 and peg.1208 and peg.1376 and peg.16 and peg.2 and peg.2351 and peg.2437 and peg.2546 and peg.3101 and peg.3279 and peg.3453 and peg.3505 and peg.354 and peg.3650 and peg.5 and peg.6) or (peg.1 and peg.1186 and peg.1207 and peg.1208 and peg.1376 and peg.16 and peg.2 and peg.2034 and peg.2437 and peg.2546 and peg.3101 and peg.3279 and peg.3330 and peg.3453 and peg.3505 and peg.354 and peg.3650 and peg.5 and peg.6) or (peg.1 and peg.1161 and peg.1186 and peg.1207 and peg.1208 and peg.1376 and peg.16 and peg.2 and peg.2437 and peg.2546 and peg.3101 and peg.3279 and peg.3330 and peg.3453 and peg.3505 and peg.354 and peg.3650 and peg.5 and peg.6) or (peg.1 and peg.1186 and peg.1207 and peg.1208 and peg.1218 and peg.1376 and peg.16 and peg.2 and peg.2034 and peg.2437 and peg.2546 and peg.3101 and peg.3279 and peg.3453 and peg.3505 and peg.354 and peg.3650 and peg.5 and peg.6) or (peg.1 and peg.1161 and peg.1186 and peg.1207 and peg.1208 and peg.1218 and peg.1376 and peg.16 and peg.2 and peg.2437 and peg.2546 and peg.3101 and peg.3279 and peg.3453 and peg.3505 and peg.354 and peg.3650 and peg.5 and peg.6)

370. FACOAL170(anteiso), EC 6.2.1.3
   ATP + CoA + H+ + fa12 → PPi + AMP + fa12coa  (cytosol)
   Genes: peg.2882

371. RNA transcription
   ⇌ RNA transcription  (cytosol)
   Genes: (peg.110 and peg.1159 and peg.1168 and peg.1193 and peg.1220 and peg.1422 and peg.2429 and peg.3668 and peg.523 and peg.74 and peg.75) or (peg.110 and peg.1159 and peg.1168 and peg.1193 and peg.1220 and peg.1377 and peg.2429 and peg.3668 and peg.523 and peg.74 and peg.75)

372. (S)-2-methylbutanoyl-CoA:oxygen 2,3-oxidoreductase, EC 1.3.99.2
   O2 + 2 2-Methylbutyryl-CoA → 2 H2O + 2 Tiglyl-CoA  (cytosol)
   Genes: (peg.971) or (peg.395) or (peg.788)

373. 6-methyl-heptanoyl-ACP:malonyl-[acyl-carrier-protein] C-acyltransferase (decarboxylating), EC 2.3.1.0
   H+ + Malonyl-acyl-carrierprotein- + 6-methyl-heptanoyl-ACP → CO2 + ACP + 8-methyl-3-oxo-nonanoyl-ACP  (cytosol)
   Genes: peg.1079 and peg.1085

374. 8-methyl-3-oxo-nonanoyl-ACP:NADP+ oxidoreductase, EC 1.1.1.0
   NADPH + H+ + 8-methyl-3-oxo-nonanoyl-ACP ⇌ NADP + 8-methyl-3-hydroxy-nonanoyl-ACP  (cytosol)
   Genes: (peg.2537) or (peg.1083)

375. 8-methyl-3-hydroxy-nonanoyl-ACP hydro-lyase, EC 4.2.1.0
   8-methyl-3-hydroxy-nonanoyl-ACP ⇌ H2O + 8-methyl-trans-non-2-enoyl-ACP  (cytosol)
   Genes: peg.142

376. rxn04132
   H2O + 5-Hydroxyisourate → CO2 + (R)-Allantoin  (cytosol)
   Genes: none (spontaneous)

377. rxn04133
   H2O + 5-Hydroxyisourate → CO2 + Allantoin  (cytosol)
   Genes: none (spontaneous)

378. 4-amino-2-methyl-5-phosphomethylpyrimidine synthetase
   H2O + NAD + AIR → NADH + 2 Formate + 4 H+ + 4-Amino-5-phosphomethyl-2-methylpyrimidine  (cytosol)
   Genes: AUTOCOMPLETION

379. hydroxyacyl-coa dehydrogenase (c18:0)
   NAD + 3-Hydroxystearoyl-CoA ⇌ NADH + H+ + 3-Oxostearoyl-CoA  (cytosol)
   Genes: AUTOCOMPLETION

380. fatty-acyl-ACP synthase (n-C16:1ACP), mitochondrial
   3 NADPH + O2 + 4 H+ + Myristoyl-ACP + Malonyl-acyl-carrierprotein- → 3 H2O + 3 NADP + CO2 + ACP + Hexadecenoyl-ACP  (cytosol)
   Genes: AUTOCOMPLETION

381. fatty-acid-CoA thioesterase (hexanoate)
   H2O + Hexanoyl-CoA → CoA + H+ + Hexanoate  (cytosol)
   Genes: AUTOCOMPLETION

382. fatty-acyl-ACP synthase (n-C18:1ACP), mitochondrial
   3 NADPH + O2 + 4 H+ + Malonyl-acyl-carrierprotein- + Palmitoyl-ACP → 3 H2O + 3 NADP + CO2 + ACP + Octadecenoyl-ACP  (cytosol)
   Genes: AUTOCOMPLETION

383. coproporphyrinogen oxidase
   2 O2 + 2 H+ + CoproporphyrinogenIII ⇌ 2 CO2 + 2 H2O2 + ProtoporphyrinogenIX  (cytosol)
   Genes: AUTOCOMPLETION

384. fatty acid synthase - methyl-behenic acid
   2 NADPH + 3 H+ + D-methylmalonyl-CoA + Arachidic acid → H2O + 2 NADP + CoA + CO2 + methyl behenic acid  (cytosol)
   Genes: AUTOCOMPLETION

385. fatty acid synthase - di-methyl lignoceric acid
   2 NADPH + 3 H+ + D-methylmalonyl-CoA + methyl behenic acid → H2O + 2 NADP + CoA + CO2 + dimethyl lignoceric acid  (cytosol)
   Genes: AUTOCOMPLETION

386. fatty acid synthase - tri-methyl cerotic acid
   2 NADPH + 3 H+ + D-methylmalonyl-CoA + dimethyl lignoceric acid → H2O + 2 NADP + CoA + CO2 + tri-methyl hexacosanoate  (cytosol)
   Genes: AUTOCOMPLETION

387. fatty acid synthase - tetra-methyl octacosanoic acid
   2 NADPH + 3 H+ + D-methylmalonyl-CoA + tri-methyl hexacosanoate → H2O + 2 NADP + CoA + CO2 + tetra-methyl octacosanoate  (cytosol)
   Genes: AUTOCOMPLETION

388. FMNH2-dependent monooxygenase (sulfoacetate)
   O2 + FMNH2 + Sulfoacetate → H2O + Glyoxalate + FMN + Sulfite  (cytosol)
   Genes: AUTOCOMPLETION

389. aldehyde dehydrogenase (glyoxylate, NAD)
   H2O + NAD + Glyoxalate ⇌ NADH + 2 H+ + Oxalate  (cytosol)
   Genes: peg.2172

390. Spermidine synthase
   S-Adenosyl-L-methionine + Putrescine ⇌ CO2 + 5-Methylthioadenosine + Spermidine  (cytosol)
   Genes: AUTOCOMPLETION

391. cob(I)alamin-HBI adenosyltransferase
   ATP + H+ + Cob(I)alamin-HBI ⇌ Triphosphate + Adenosylcobalamin-HBI  (cytosol)
   Genes: AUTOCOMPLETION

392. adenylate kinase (Inorganic triphosphate), EC 2.7.4.3
   AMP + H+ + Triphosphate ⇌ ADP + PPi  (cytosol)
   Genes: peg.102

393. Trimetaphosphate hydrolase, EC 3.6.1.2
   H2O + Trimetaphosphate ⇌ H+ + Triphosphate  (cytosol)
   Genes: AUTOCOMPLETION

394. Adenosylcobalamin 5'-phosphate synthase
   Adenosylcobinamide-GDP + N1-(alpha-D-ribosyl)-5-hydroxybenzimidazole ⇌ H+ + GMP + Adenosylcobalamin-HBI  (cytosol)
   Genes: AUTOCOMPLETION

395. guanylate kinase (GMP:dATP), EC 2.7.4.8
   dATP + GMP ⇌ GDP + dADP  (cytosol)
   Genes: peg.2549

396. FMNH2-dependent monooxygenase (ethanesulfonate)
   O2 + FMNH2 + ethanesulfonate → H2O + FMN + Acetaldehyde + Sulfite  (cytosol)
   Genes: AUTOCOMPLETION

397. arsenate reductase, EC 1.20.4.1
   2 GSH + 2 H+ + Arsenate ⇌ H2O + Oxidized glutathione + Arsenite  (cytosol)
   Genes: AUTOCOMPLETION

398. phosphoethanolamine transferase (c-C16:1)
   kdo2-lipid a + phosphatidylethanolamine dihexadec-9enoyl ⇌ 1,2-Diacyl-sn-glycerol dihexadec-9-enoyl + phosphoethanolamine KDO(2)-lipid (A)  (cytosol)
   Genes: AUTOCOMPLETION

399. phosphoethanolamine transferase (c-C16:1)
   kdo2-lipid a + phosphatidylethanolamine dioctadec-11-enoyl ⇌ 1,2-Diacyl-sn-glycerol dioctadec-11-enoyl + phosphoethanolamine KDO(2)-lipid (A)  (cytosol)
   Genes: AUTOCOMPLETION

400. 5-hydroxybenzimidazole synthase
   Riboflavin ⇌ 5-hydroxybenzimidazole + unknown riboflavin degradation product  (cytosol)
   Genes: AUTOCOMPLETION

401. Nicotinate-nucleotide 5-hydroxybenzimidazole phosphoribosyltransferase
   Nicotinate ribonucleotide + 5-hydroxybenzimidazole ⇌ H+ + Niacin + N1-(5-Phospho-alpha-D-ribosyl)-5-hydroxybenzimidazole  (cytosol)
   Genes: AUTOCOMPLETION

402. alpha-ribazole 5-phosphate phosphatase
   H2O + N1-(5-Phospho-alpha-D-ribosyl)-5-hydroxybenzimidazole ⇌ Phosphate + N1-(alpha-D-ribosyl)-5-hydroxybenzimidazole  (cytosol)
   Genes: AUTOCOMPLETION

403. 4-hydroxybutyrate CoA transferase
   Butyryl-CoA + 4-Hydroxybutanoate ⇌ Butyrate + 4-Hydroxybutyryl-CoA  (cytosol)
   Genes: AUTOCOMPLETION

404. tricarballylate dehydrogenase
   Q + tricarballylate ⇌ cis-Aconitate + QH2  (cytosol)
   Genes: AUTOCOMPLETION

405. polyamine oxidase, EC 1.5.3.11
   H2O + O2 + N1-Acetylspermidine → H2O2 + 3-Aminopropanal + N-Acetylputrescine  (cytosol)
   Genes: AUTOCOMPLETION

406. Lactose:(acceptor) 3-oxidoreductase, EC 1.1.99.13
   FAD + LACT ⇌ FADH2 + 3-Ketolactose  (cytosol)
   Genes: AUTOCOMPLETION

407. dTTP:alpha-D-galactose-1-phosphate thymidylyltransferase, EC 2.7.7.32
   D-Galactose 1-phosphate + TTP ⇌ PPi + dTDP-galactose  (cytosol)
   Genes: AUTOCOMPLETION

408. dTDPglucose 4-epimerase, EC 5.1.3.2
   dTDPglucose ⇌ dTDP-galactose  (cytosol)
   Genes: AUTOCOMPLETION

409. ethylsalicylate esterase
   H2O + ethylsalicylate ⇌ H+ + Ethanol + SALC  (cytosol)
   Genes: AUTOCOMPLETION

410. rxn01440, EC 1.1.3.-
   H2O + O2 + GLUM → H2O2 + H+ + Glucosaminate  (cytosol)
   Genes: AUTOCOMPLETION

411. Precorrin 3A + Oxygen <=> Precorrin 3B
   0.5 O2 + Precorrin 3A ⇌ Precorrin 3B  (cytosol)
   Genes: AUTOCOMPLETION

412. GTP amine hydrolysis (spontaneous)
   H2O + GTP + H+ → NH3 + XTP  (cytosol)
   Genes: AUTOCOMPLETION

413. rxn02233, EC 1.1.1.-
   NADP + beta D-Galactose ⇌ NADPH + H+ + 3-Keto-beta-D-galactose  (cytosol)
   Genes: AUTOCOMPLETION

414. FMNH2-dependent monooxygenase, EC 1.14.14.5
   O2 + FMNH2 + Isethionate → H2O + FMN + Sulfite + Glycolaldehyde  (cytosol)
   Genes: AUTOCOMPLETION

415. Dimethylamine methyltransferase
   (CH3)2NH + CoM ⇌ Methyl CoM + monomethylamine  (cytosol)
   Genes: AUTOCOMPLETION

416. Methylthiol: coenzyme M methyltransferase
   Methyl sulfide + CoM ⇌ MTTL + Methyl CoM  (cytosol)
   Genes: AUTOCOMPLETION

417. UDP-N-acetylglucosamine diphosphorylase, EC 2.7.7.23
   UTP + N-Acetyl-D-glucosamine1-phosphate ⇌ PPi + UDP-N-acetyl-D-galactosamine  (cytosol)
   Genes: AUTOCOMPLETION

418. teichuronic acid (n=45), unlinked, GalNAc-GlcA repeated
   45 UDPglucuronate + 45 UDP-N-acetyl-D-galactosamine ⇌ 45 UDP + 45 H+ + 45 UMP + teichuronic acid (GlcA + GalNac, 45 repeating unit)  (cytosol)
   Genes: peg.2733 and peg.2735

419. Adenosine 3',5'-bisphosphate 3'(2')-phosphohydrolase, EC 3.1.3.7
   H2O + Adenosine 3-5-bisphosphate → Phosphate + AMP + H+  (cytosol)
   Genes: AUTOCOMPLETION

420. ADP aminohydrolase, EC 3.5.4.7
   H2O + ADP + H+ → NH3 + IDP  (cytosol)
   Genes: AUTOCOMPLETION

421. octane-1 monooxygenase
   NADH + O2 + H+ + Octane → H2O + NAD + 1-Octanol  (cytosol)
   Genes: AUTOCOMPLETION

422. 1-Octanol:NAD+ oxidoreductase, EC 1.1.1.73
   NAD + 1-Octanol ⇌ NADH + H+ + 1-Octanal  (cytosol)
   Genes: AUTOCOMPLETION

423. octanal monooxygenase (fmn-linked)
   O2 + 1-Octanal + FMNH2 → H2O + FMN + H+ + octanoate  (cytosol)
   Genes: AUTOCOMPLETION

424. fatty-acid-CoA thioesterase (octanoate)
   H2O + Octanoyl-CoA ⇌ CoA + H+ + octanoate  (cytosol)
   Genes: AUTOCOMPLETION

425. L-Lactate dehydrogenase (menaquinone), EC 1.1.2.3
   L-Lactate + Menaquinone 8 → Pyruvate + Menaquinol 8  (cytosol)
   Genes: peg.2129

426. Trimethylamine N-oxide reductase (menaquinol 8)
   H+ + (CH3)3NO + Menaquinol 8 ⇌ H2O + (CH3)3N + Menaquinone 8  (cytosol)
   Genes: peg.2144 and peg.2145

427. Trimethylamine N-oxide reductase (demethylmenaquinol 8)
   H+ + (CH3)3NO + 2-Demethylmenaquinol 8 ⇌ H2O + (CH3)3N + 2-Demethylmenaquinone 8  (cytosol)
   Genes: peg.2144 and peg.2145

428. NADH dehydrogenase (demethylmenaquinone-8 & 0 protons), EC 1.6.5.2, 1.6.5.3
   NADH + H+ + 2-Demethylmenaquinone 8 → NAD + 2-Demethylmenaquinol 8  (cytosol)
   Genes: (peg.2499) or (peg.1803)

429. Dimethyl sulfoxide reductase (Demethylmenaquinol 8)
   DMSO + 2-Demethylmenaquinol 8 ⇌ H2O + Methyl sulfide + 2-Demethylmenaquinone 8  (cytosol)
   Genes: peg.2144 and peg.2145

430. Dimethyl sulfoxide reductase (Menaquinol 8)
   DMSO + Menaquinol 8 ⇌ H2O + Methyl sulfide + Menaquinone 8  (cytosol)
   Genes: peg.2144 and peg.2145

431. NADH dehydrogenase (menaquinone-8 & 0 protons), EC 1.6.5.3
   NADH + H+ + Menaquinone 8 → NAD + Menaquinol 8  (cytosol)
   Genes: (peg.2499) or (peg.1803)

432. dihydroorotic acid (menaquinone-8), EC 1.3.3.1
   S-Dihydroorotate + Menaquinone 8 → Orotate + Menaquinol 8  (cytosol)
   Genes: (peg.200 and peg.201) or (peg.3139) or (peg.2035)

433. cpd00155 phosphorylase
   Phosphate + H+ + Glycogen ⇌ Glucose-1-phosphate + glycogen(n-1)  (cytosol)
   Genes: peg.871

434. glycogen synthase (ADPGlc), EC 2.4.1.21
   ADPglucose + glycogen(n-1) ⇌ ADP + Glycogen  (cytosol)
   Genes: peg.870